One subsystem of W290_S156.asm1 (Gibbons-Lab/2023_cdiff_venturelli), a genome-scale metabolic model of an organism or community that the file does not name: 70 reactions and 60 genes.
The model file names no subsystems; reactions are grouped by the subsystem or pathway that their identifiers have in BiGG, VMH, KEGG or MetaCyc, so a group may be only a fragment of its pathway.

1. Adenylate kinase, EC 2.7.4.3
   AMP + ATP ⇌ 2 ADP  (cytosol)
   Genes: W290_S156_k141_136_24
   Rhea 12973, 12974; KEGG R00127; MetaNetX MNXR95450

2. Adenylate cyclase, EC 4.6.1.1
   ATP → CAMP + Diphosphate  (cytosol)
   Rhea 15389, 15390; KEGG R00089; MetaNetX MNXR95444

3. 3',5'-cyclic-nucleotide phosphodiesterase, EC 3.1.4.17, 3.1.4.53
   CAMP + H2O → AMP + H+  (cytosol)
   Genes: W290_S156_k141_94_150
   Rhea 25277, 25278; KEGG R00191; MetaNetX MNXR95886

4. ADPribose diphosphatase, EC 3.6.1.13
   ADPribose + H2O → AMP + 2 H+ + Alpha-D-Ribose 5-phosphate  (cytosol)
   Genes: W290_S156_k141_126_14
   MetaNetX MNXR95480

5. Cytosine deaminase, EC 3.5.4.1
   Cytosine + H2O + H+ → Ammonium + Uracil  (cytosol)
   Genes: W290_S156_k141_142_4
   Rhea 20605, 20606; KEGG R00974; MetaNetX MNXR96927

6. Dihydrouracil dehydrogenase (NAD), EC 1.3.1.1
   5,6-dihydrouracil + NAD+ ⇌ H+ + NADH + Uracil  (cytosol)
   Rhea 20189, 20190; KEGG R00977; MetaNetX MNXR97816

7. Deoxyuridine phosphorylase, EC 2.4.2.1, 2.4.2.2, 2.4.2.3, 2.4.2.4
   Deoxyuridine + Phosphate ⇌ 2-Deoxy-D-ribose 1-phosphate + Uracil  (cytosol)
   Genes: W290_S156_k141_126_9
   Rhea 22824, 22825; KEGG R02484; MetaNetX MNXR97818

8. Purine-nucleoside phosphorylase (Deoxyadenosine), EC 2.4.2.1
   Deoxyadenosine + Phosphate ⇌ 2-Deoxy-D-ribose 1-phosphate + Adenine  (cytosol)
   Genes: W290_S156_k141_126_10
   Rhea 27742, 27743; KEGG R02557; MetaNetX MNXR103344

9. Purine-nucleoside phosphorylase (Deoxyguanosine), EC 2.4.2.1, 2.4.2.4
   Deoxyguanosine + Phosphate ⇌ 2-Deoxy-D-ribose 1-phosphate + Guanine  (cytosol)
   Genes: W290_S156_k141_126_10
   Rhea 27738, 27739; KEGG R01969; MetaNetX MNXR103346

10. Purine-nucleoside phosphorylase (Deoxyinosine), EC 2.4.2.1, 2.4.2.4
   Deoxyinosine + Phosphate ⇌ 2-Deoxy-D-ribose 1-phosphate + Hypoxanthine  (cytosol)
   Genes: W290_S156_k141_126_10
   Rhea 27750, 27751; KEGG R02748; MetaNetX MNXR103348

11. Thymidine phosphorylase, EC 2.4.2.2, 2.4.2.4
   Phosphate + Thymidine ⇌ 2-Deoxy-D-ribose 1-phosphate + Thymine  (cytosol)
   Genes: W290_S156_k141_126_9
   Rhea 16037, 16038; KEGG R01570; MetaNetX MNXR104887

12. Hypoxanthine dehydrogenase, EC 1.17.1.4
   H2O + Hypoxanthine + NAD+ → H+ + NADH + Xanthine  (cytosol)
   Genes: W290_S156_k141_118_11 or W290_S156_k141_118_12 or W290_S156_k141_133_4 or W290_S156_k141_133_5 or W290_S156_k141_150_7 or (W290_S156_k141_118_4 and W290_S156_k141_118_5 and W290_S156_k141_118_6) or (W290_S156_k141_133_16 and W290_S156_k141_133_17 and W290_S156_k141_133_18)
   Rhea 24670, 24671; KEGG R01768; MetaNetX MNXR100747

13. Purine-nucleoside phosphorylase (Xanthosine), EC 2.4.2.-, 2.4.2.1
   Phosphate + Xanthosine ⇌ Alpha-D-Ribose 1-phosphate + Xanthine  (cytosol)
   Genes: W290_S156_k141_126_10
   Rhea 27638, 27639; KEGG R02297; MetaNetX MNXR103349

14. Purine-nucleoside phosphorylase (Adenosine), EC 2.4.2.1
   Adenosine + Phosphate ⇌ Adenine + Alpha-D-Ribose 1-phosphate  (cytosol)
   Genes: W290_S156_k141_126_10 or W290_S156_k141_78_53
   Rhea 27642, 27643; KEGG R01561; MetaNetX MNXR103343

15. Adenine deaminase, EC 3.5.4.2
   Adenine + H2O + H+ → Hypoxanthine + Ammonium  (cytosol)
   Genes: W290_S156_k141_118_237
   Rhea 23688, 23689; KEGG R01244; MetaNetX MNXR95443

16. Hypoxanthine phosphoribosyltransferase (Hypoxanthine), EC 2.4.2.8
   Hypoxanthine + 5-Phospho-alpha-D-ribose 1-diphosphate → IMP + Diphosphate  (cytosol)
   Genes: W290_S156_k141_105_56 or W290_S156_k141_94_178
   Rhea 17973, 17974; KEGG R01132; MetaNetX MNXR100752

17. Purine-nucleoside phosphorylase (Inosine), EC 2.4.2.1, 2.4.2.15
   Inosine + Phosphate ⇌ Hypoxanthine + Alpha-D-Ribose 1-phosphate  (cytosol)
   Genes: W290_S156_k141_126_10
   Rhea 27646, 27647; KEGG R01863; MetaNetX MNXR103347

18. Purine-nucleoside phosphorylase (Guanosine), EC 2.4.2.1, 2.4.2.15
   Guanosine + Phosphate ⇌ Guanine + Alpha-D-Ribose 1-phosphate  (cytosol)
   Genes: W290_S156_k141_126_10
   Rhea 13233, 13234; KEGG R02147; MetaNetX MNXR103345

19. Guanine deaminase, EC 3.5.4.3
   Guanine + H2O + H+ → Ammonium + Xanthine  (cytosol)
   Genes: W290_S156_k141_141_61
   Rhea 14665, 14666; KEGG R01676; MetaNetX MNXR100464

20. Xanthine phosphoribosyltransferase, EC 2.4.2.22, 2.4.2.8
   5-Phospho-alpha-D-ribose 1-diphosphate + Xanthine → Diphosphate + Xanthosine 5'-phosphate  (cytosol)
   Genes: W290_S156_k141_153_194
   Rhea 10800, 10801; KEGG R02142; MetaNetX MNXR105243

21. 5'-nucleotidase (XMP), EC 3.1.3.5
   H2O + Xanthosine 5'-phosphate → Phosphate + Xanthosine  (cytosol)
   Genes: W290_S156_k141_94_21
   Rhea 28530, 28531; KEGG R02719; MetaNetX MNXR102029

22. Xanthosine hydrolase, EC 3.2.2.1
   H2O + Xanthosine → D-Ribose + Xanthine  (cytosol)
   Genes: W290_S156_k141_141_38
   Rhea 27994, 27995; KEGG R02143; MetaNetX MNXR105245

23. Guanine phosphoribosyltransferase, EC 2.4.2.22, 2.4.2.7, 2.4.2.8
   Guanine + 5-Phospho-alpha-D-ribose 1-diphosphate → GMP + Diphosphate  (cytosol)
   Genes: W290_S156_k141_105_56 or W290_S156_k141_94_178
   Rhea 25424, 25425; KEGG R01229; MetaNetX MNXR100409

24. Guanylate kinase (GMP:ATP), EC 2.7.4.8
   ATP + GMP ⇌ ADP + GDP  (cytosol)
   Genes: W290_S156_k141_94_73
   Rhea 20780, 20781; KEGG R00332; MetaNetX MNXR100144

25. 5'-nucleotidase (GMP), EC 3.1.3.5
   GMP + H2O → Guanosine + Phosphate  (cytosol)
   Genes: W290_S156_k141_102_93 or W290_S156_k141_94_21
   Rhea 27714, 27715; KEGG R01227; MetaNetX MNXR100381

26. Pyrimidine-nucleoside phosphorylase (uracil), EC 2.4.2.2, 2.4.2.3
   Phosphate + Uridine ⇌ Alpha-D-Ribose 1-phosphate + Uracil  (cytosol)
   Genes: W290_S156_k141_126_9
   Rhea 24388, 24389; KEGG R01876; MetaNetX MNXR103377

27. Uracil phosphoribosyltransferase, EC 2.4.2.9
   5-Phospho-alpha-D-ribose 1-diphosphate + Uracil → Diphosphate + UMP  (cytosol)
   Genes: W290_S156_k141_75_65 or W290_S156_k141_94_80
   Rhea 13017, 13018; KEGG R00966; MetaNetX MNXR105142

28. 5'-nucleotidase (UMP), EC 3.1.3.5
   H2O + UMP → Phosphate + Uridine  (cytosol)
   Genes: W290_S156_k141_122_91
   Rhea 29359, 29360; KEGG R00963; MetaNetX MNXR102032

29. Uridine kinase  ATPUridine, EC 2.7.1.213, 2.7.1.48
   ATP + Uridine → ADP + H+ + UMP  (cytosol)
   Genes: W290_S156_k141_103_163
   Rhea 16825, 16826; KEGG R00964; MetaNetX MNXR105162

30. UMP kinase, EC 2.7.4.14, 2.7.4.22, 2.7.4.4
   ATP + UMP ⇌ ADP + UDP  (cytosol)
   Genes: W290_S156_k141_133_61
   Rhea 24400, 24401; KEGG R00158; MetaNetX MNXR105118

31. Uridine kinase (GTP:Uridine), EC 2.7.1.48
   GTP + Uridine → GDP + H+ + UMP  (cytosol)
   Genes: W290_S156_k141_103_163
   Rhea 27650, 27651; KEGG R00968; MetaNetX MNXR105163

32. Adenine phosphoribosyltransferase, EC 2.4.2.7, 2.4.2.8
   Adenine + 5-Phospho-alpha-D-ribose 1-diphosphate → AMP + Diphosphate  (cytosol)
   Genes: W290_S156_k141_104_42 or W290_S156_k141_75_105
   Rhea 16609, 16610; KEGG R00190; MetaNetX MNXR95482

33. Cytidine deaminase, EC 3.5.4.5
   Cytidine + H2O + H+ → Ammonium + Uridine  (cytosol)
   Genes: W290_S156_k141_153_83
   Rhea 16069, 16070; KEGG R01878; MetaNetX MNXR97039

34. ATP:cytidine 5'-phosphotransferase, EC 2.7.1.213, 2.7.1.48
   ATP + Cytidine → ADP + CMP + H+  (cytosol)
   Genes: W290_S156_k141_103_163
   Rhea 24674, 24675; KEGG R00513; MetaNetX MNXR97041

35. Cytidine kinase (GTP), EC 2.7.1.213, 2.7.1.48
   Cytidine + GTP → CMP + GDP + H+  (cytosol)
   Genes: W290_S156_k141_103_163
   Rhea 28162, 28163; KEGG R00517; MetaNetX MNXR97042

36. Cytidylate kinase (CMP), EC 2.7.4.14, 2.7.4.25
   ATP + CMP ⇌ ADP + CDP  (cytosol)
   Genes: W290_S156_k141_122_5
   Rhea 11600, 11601; KEGG R00512; MetaNetX MNXR97047

37. Pyruvate kinase(4), EC 2.7.1.40
   CDP + H+ + Phosphoenolpyruvate → CTP + Pyruvate  (cytosol)
   Genes: W290_S156_k141_105_247
   KEGG R00572; MetaNetX MNXR103373

38. Nucleoside-triphosphatase (CTP), EC 3.6.1.15, 3.6.1.5
   CTP + H2O → CDP + H+ + Phosphate  (cytosol)
   Genes: W290_S156_k141_105_134 or W290_S156_k141_105_180
   Rhea 29387, 29388; KEGG R00569; MetaNetX MNXR102045

39. Ribonucleoside-diphosphate reductase (CDP), EC 1.17.4.1
   CDP + Reduced thioredoxin → DCDP + H2O + Oxidized thioredoxin  (cytosol)
   Genes: W290_S156_k141_107_32 or (W290_S156_k141_150_190 and W290_S156_k141_150_191)
   KEGG R02024; MetaNetX MNXR104064

40. Cytidylate kinase (dCMP), EC 2.7.4.13, 2.7.4.14, 2.7.4.25
   ATP + DCMP ⇌ ADP + DCDP  (cytosol)
   Genes: W290_S156_k141_122_5
   Rhea 25094, 25095; KEGG R01665; MetaNetX MNXR97053

41. Deoxyadenylate kinase, EC 2.7.4.11, 2.7.4.13, 2.7.4.3
   ATP + DAMP ⇌ ADP + DADP  (cytosol)
   Genes: W290_S156_k141_136_24
   Rhea 23100, 23101; KEGG R01547; MetaNetX MNXR96117

42. DCTP deaminase, EC 3.5.4.13
   DCTP + H2O + H+ → DUTP + Ammonium  (cytosol)
   Genes: W290_S156_k141_75_63
   Rhea 22680, 22681; KEGG R02325; MetaNetX MNXR97201

43. DUTP diphosphatase, EC 3.6.1.-, 3.6.1.23, 3.6.1.9
   DUTP + H2O → DUMP + H+ + Diphosphate  (cytosol)
   Genes: W290_S156_k141_153_120
   Rhea 10248, 10249; KEGG R02100; MetaNetX MNXR97822

44. 5'-nucleotidase (dUMP), EC 3.1.3.5, 3.1.3.89
   DUMP + H2O → Deoxyuridine + Phosphate  (cytosol)
   Genes: W290_S156_k141_122_91
   Rhea 29355, 29356; KEGG R02102; MetaNetX MNXR102028

45. Uridylate kinase (dUMP), EC 2.7.4.13, 2.7.4.4, 2.7.4.9
   ATP + DUMP ⇌ ADP + DUDP  (cytosol)
   Genes: W290_S156_k141_105_162
   Rhea 30655, 30656; KEGG R02098; MetaNetX MNXR105160

46. Deoxycytidine deaminase, EC 3.5.4.5
   Deoxycytidine + H2O + H+ → Deoxyuridine + Ammonium  (cytosol)
   Genes: W290_S156_k141_75_63
   Rhea 13433, 13434; KEGG R02485; MetaNetX MNXR97207

47. Deoxyguanylate kinase (dGMP:ATP), EC 2.7.4.12, 2.7.4.13, 2.7.4.8
   ATP + DGMP ⇌ ADP + DGDP  (cytosol)
   Genes: W290_S156_k141_94_73
   Rhea 12697, 12698; KEGG R02090; MetaNetX MNXR97320

48. Diguanylate cyclase
   2 GTP → Cyclic diguanosine monophosphate + 2 Diphosphate  (cytosol)
   Genes: W290_S156_k141_103_143 or W290_S156_k141_134_46 or W290_S156_k141_73_24 or W290_S156_k141_78_101 or W290_S156_k141_78_50 or W290_S156_k141_94_150
   MetaNetX MNXR97353

49. Guanylate cyclase, EC 4.6.1.1, 4.6.1.2
   GTP → 3',5'-Cyclic GMP + Diphosphate  (cytosol)
   Genes: W290_S156_k141_73_24
   Rhea 13665, 13666; KEGG R00434; MetaNetX MNXR100463

50. 3',5'-cyclic-nucleotide phosphodiesterase, EC 3.1.4.17, 3.1.4.35
   3',5'-Cyclic GMP + H2O → GMP + H+  (cytosol)
   Genes: W290_S156_k141_134_46 or W290_S156_k141_94_150
   Rhea 16957, 16958; KEGG R01234; MetaNetX MNXR100078

51. Linear diguanylate phosphodiesterase
   5-Phosphoguanylyl(3->5)guanosine + H2O → 2 GMP + H+  (cytosol)
   Genes: W290_S156_k141_102_97
   MetaNetX MNXR101036

52. Nicotinate-nucleotide adenylyltransferase, EC 2.7.7.1, 2.7.7.18
   ATP + H+ + Nicotinate D-ribonucleotide ⇌ Deamino-NAD+ + Diphosphate  (cytosol)
   Genes: W290_S156_k141_94_7
   Rhea 22860, 22861; KEGG R03005; MetaNetX MNXR101978

53. 5'-nucleotidase (dAMP), EC 3.1.3.5, 3.1.3.89
   DAMP + H2O → Deoxyadenosine + Phosphate  (cytosol)
   Genes: W290_S156_k141_102_93 or W290_S156_k141_94_21
   Rhea 29371, 29372; KEGG R02088; MetaNetX MNXR102036

54. Deoxyadenosine deaminase, EC 3.5.4.4
   Deoxyadenosine + H2O + H+ → Deoxyinosine + Ammonium  (cytosol)
   Genes: W290_S156_k141_122_77 or W290_S156_k141_142_4
   Rhea 28190, 28191; KEGG R02556; MetaNetX MNXR97076

55. 5'-nucleotidase (AMP), EC 3.1.3.5
   AMP + H2O → Adenosine + Phosphate  (cytosol)
   Genes: W290_S156_k141_102_93 or W290_S156_k141_94_21
   Rhea 29375, 29376; KEGG R00183; MetaNetX MNXR102037

56. Adenosine deaminase, EC 3.5.4.4
   Adenosine + H2O + H+ → Inosine + Ammonium  (cytosol)
   Genes: W290_S156_k141_122_77 or W290_S156_k141_142_4
   Rhea 24408, 24409; KEGG R01560; MetaNetX MNXR95432

57. Inosine hydrolase, EC 3.2.2.1, 3.2.2.2, 3.2.2.8
   H2O + Inosine → Hypoxanthine + D-Ribose  (cytosol)
   Genes: W290_S156_k141_141_38
   Rhea 16657, 16658; KEGG R01770; MetaNetX MNXR100844

58. 5'-nucleotidase (dGMP), EC 3.1.3.5, 3.1.3.89
   DGMP + H2O → Deoxyguanosine + Phosphate  (cytosol)
   Genes: W290_S156_k141_102_93 or W290_S156_k141_94_21
   Rhea 29379, 29380; KEGG R01968; MetaNetX MNXR102038

59. Nucleoside-triphosphatase (ITP), EC 3.6.1.5
   H2O + ITP → H+ + IDP + Phosphate  (cytosol)
   Genes: W290_S156_k141_105_180
   Rhea 28330, 28331; KEGG R00719; MetaNetX MNXR100892

60. Nucleoside-triphosphatase (GTP), EC 3.6.1.15, 3.6.1.5, 3.6.5.1, 3.6.5.2, 3.6.5.3, 3.6.5.4, 3.6.5.5, 3.6.5.6
   GTP + H2O → GDP + H+ + Phosphate  (cytosol)
   Genes: W290_S156_k141_105_180 or W290_S156_k141_133_135 or W290_S156_k141_68_14 or W290_S156_k141_78_132 or (W290_S156_k141_153_52 and W290_S156_k141_25_1 and W290_S156_k141_68_14)
   Rhea 19669, 19670; KEGG R00335; MetaNetX MNXR102043

61. Pyruvate kinase(2), EC 2.7.1.40
   H+ + Phosphoenolpyruvate + UDP → Pyruvate + UTP  (cytosol)
   Genes: W290_S156_k141_105_247
   KEGG R00659; MetaNetX MNXR103372

62. Nucleoside triphosphate pyrophosphorylase (utp), EC 3.6.1.8, 3.6.1.9
   H2O + UTP → H+ + Diphosphate + UMP  (cytosol)
   Genes: W290_S156_k141_126_92
   Rhea 29395, 29396; KEGG R00662; MetaNetX MNXR102055

63. Pyruvate kinase(3), EC 2.7.1.40
   GDP + H+ + Phosphoenolpyruvate → GTP + Pyruvate  (cytosol)
   Genes: W290_S156_k141_105_247
   Rhea 30295, 30296; KEGG R00430; MetaNetX MNXR100460

64. Ribonucleoside-diphosphate reductase (ADP), EC 1.17.4.1
   ADP + Reduced thioredoxin → DADP + H2O + Oxidized thioredoxin  (cytosol)
   Genes: W290_S156_k141_107_32 or (W290_S156_k141_150_190 and W290_S156_k141_150_191)
   KEGG R02017; MetaNetX MNXR104060

65. Ribonucleoside-diphosphate reductase (GDP), EC 1.17.4.1
   GDP + Reduced thioredoxin → DGDP + H2O + Oxidized thioredoxin  (cytosol)
   Genes: W290_S156_k141_107_32 or (W290_S156_k141_150_190 and W290_S156_k141_150_191)
   KEGG R02019; MetaNetX MNXR104062

66. Ribonucleoside-diphosphate reductase (UDP), EC 1.17.4.1
   Reduced thioredoxin + UDP → DUDP + H2O + Oxidized thioredoxin  (cytosol)
   Genes: W290_S156_k141_107_32 or (W290_S156_k141_150_190 and W290_S156_k141_150_191)
   KEGG R02018; MetaNetX MNXR104066

67. DTMP kinase, EC 2.7.4.12, 2.7.4.13, 2.7.4.9
   ATP + DTMP ⇌ ADP + DTDP  (cytosol)
   Genes: W290_S156_k141_75_138
   Rhea 13517, 13518; KEGG R02094; MetaNetX MNXR97804

68. RE2954
   DTDP + H+ + Phosphoenolpyruvate → DTTP + Pyruvate  (cytosol)

69. Nucleoside triphosphate pyrophosphorylase (dttp), EC 3.6.1.19, 3.6.1.9
   DTTP + H2O → DTMP + H+ + Diphosphate  (cytosol)
   Genes: W290_S156_k141_126_92
   Rhea 28534, 28535; KEGG R11323; MetaNetX MNXR97809

70. 5'-nucleotidase (dTMP), EC 3.1.3.35, 3.1.3.5, 3.1.3.89
   DTMP + H2O → Phosphate + Thymidine  (cytosol)
   Genes: W290_S156_k141_122_91
   Rhea 11080, 11081; KEGG R01569; MetaNetX MNXR102035

Subsystem: Nucleotide Salvage Pathway